A KEGG organism pathway
Organism: Burkholderia pseudomallei MSHR146 (Prokaryotes > Bacteria > Betaproteobacteria > Burkholderia) (part 10 of 10)
The steps and any description are KEGG's general ones. This genome's genes are matched to them by orthology.

## Further reactions
  3-Oxoacyl-[acyl-carrier protein] <=> (3R)-3-Hydroxyacyl-[acyl-carrier protein]. (3R)-3-Hydroxyacyl-[acyl-carrier protein] + NADP+ <=> 3-Oxoacyl-[acyl-carrier protein] + NADPH + H+ (R02767, EC 1.1.1.100). Catalysed by 3-oxoacyl-[acyl-carrier protein] reductase: BBN_2420, BBN_2552, BBN_4167, BBN_4325, BBN_4687, fabG.
  (3R)-3-Hydroxyacyl-[acyl-carrier protein] <=> trans-2,3-Dehydroacyl-[acyl-carrier protein]. (3R)-3-Hydroxyacyl-[acyl-carrier protein] <=> trans-2,3-Dehydroacyl-[acyl-carrier protein] + H2O (R10208, EC 4.2.1.59). Catalysed by 3-hydroxyacyl-[acyl-carrier-protein] dehydratase: fabZ.
  UDP-N-acetylmuramoyl-L-alanine <=> UDP-N-acetylmuramoyl-L-alanyl-D-glutamate. ATP + UDP-N-acetylmuramoyl-L-alanine + D-Glutamate <=> ADP + Orthophosphate + UDP-N-acetylmuramoyl-L-alanyl-D-glutamate (R02783, EC 6.3.2.9). Catalysed by UDP-N-acetylmuramoylalanine--D-glutamate ligase: murD (BBN_402).
  UDP-N-acetylmuramoyl-L-alanyl-gamma-D-glutamyl-L-lysine <=> UDPMurNAc(oyl-L-Ala-D-gamma-Glu-L-Lys-D-Ala-D-Ala). ATP + UDP-N-acetylmuramoyl-L-alanyl-gamma-D-glutamyl-L-lysine + D-Alanyl-D-alanine <=> ADP + Orthophosphate + UDPMurNAc(oyl-L-Ala-D-gamma-Glu-L-Lys-D-Ala-D-Ala) (R04573, EC 6.3.2.10). Catalysed by UDP-N-acetylmuramoyl-tripeptide--D-alanyl-D-alanine ligase: murF.
  UDPMurNAc(oyl-L-Ala-D-gamma-Glu-L-Lys-D-Ala-D-Ala) <=> MurAc(oyl-L-Ala-D-gamma-Glu-L-Lys-D-Ala-D-Ala)-diphospho-undecaprenol. UDPMurNAc(oyl-L-Ala-D-gamma-Glu-L-Lys-D-Ala-D-Ala) + di-trans,poly-cis-Undecaprenyl phosphate <=> UMP + MurAc(oyl-L-Ala-D-gamma-Glu-L-Lys-D-Ala-D-Ala)-diphospho-undecaprenol (R05629, EC 2.7.8.13). Catalysed by phospho-N-acetylmuramoyl-pentapeptide-transferase: mraY.
  MurAc(oyl-L-Ala-D-gamma-Glu-L-Lys-D-Ala-D-Ala)-diphospho-undecaprenol <=> Undecaprenyl-diphospho-N-acetylmuramoyl-(N-acetylglucosamine)-L-alanyl-gamma-D-glutamyl-L-lysyl-D-alanyl-D-alanine. MurAc(oyl-L-Ala-D-gamma-Glu-L-Lys-D-Ala-D-Ala)-diphospho-undecaprenol + UDP-N-acetyl-alpha-D-glucosamine <=> Undecaprenyl-diphospho-N-acetylmuramoyl-(N-acetylglucosamine)-L-alanyl-gamma-D-glutamyl-L-lysyl-D-alanyl-D-alanine + UDP (R05662, EC 2.4.1.227). Catalysed by UDP-N-acetylglucosamine--N-acetylmuramyl-(pentapeptide) pyrophosphoryl-undecaprenol N-acetylglucosamine transferase: murG.
  XTP <=> Xanthosine 5'-phosphate. XTP + H2O <=> Xanthosine 5'-phosphate + Diphosphate (R02720, EC 3.6.1.66). Catalysed by XTP/dITP diphosphohydrolase: rdgB.
  D-Sorbitol <=> L-Sorbose. D-Sorbitol + FAD <=> FADH2 + L-Sorbose (R02925, EC 1.1.99.21). Catalysed by D-sorbitol/glycerol dehydrogenase (acceptor) large subunit: polS.
  Pantetheine <=> Pantetheine 4'-phosphate. ATP + Pantetheine <=> ADP + Pantetheine 4'-phosphate (R02971, EC 2.7.1.33). Catalysed by type III pantothenate kinase: coaX.
  UDP-N-acetylmuramoyl-L-alanine <=> UDP-N-acetylmuramate. ATP + UDP-N-acetylmuramate + L-Alanine <=> ADP + Orthophosphate + UDP-N-acetylmuramoyl-L-alanine (R03193, EC 6.3.2.8). Catalysed by UDP-N-acetylmuramate--alanine ligase: murC (BBN_405).
  4-Trimethylammoniobutanal <=> 4-Trimethylammoniobutanoate. 4-Trimethylammoniobutanal + NAD+ + H2O <=> 4-Trimethylammoniobutanoate + NADH + H+ (R03283, EC 1.2.1.3). Catalysed by aldehyde dehydrogenase (NAD+): BBN_1545, BBN_2551.
  4-Trimethylammoniobutanoate <=> Carnitine. 4-Trimethylammoniobutanoate + 2-Oxoglutarate + Oxygen <=> Carnitine + Succinate + CO2 (R02397, EC 1.14.11.1). Catalysed by gamma-butyrobetaine dioxygenase: BBN_4535.
  2-Carboxy-2,5-dihydro-5-oxofuran-2-acetate <=> 3-Carboxy-cis,cis-muconate (R03307, EC 5.5.1.2). Catalysed by 3-carboxy-cis,cis-muconate cycloisomerase: pcaB (BBN_5901).
  3-Carboxy-cis,cis-muconate <=> 3,4-Dihydroxybenzoate. 3,4-Dihydroxybenzoate + Oxygen <=> 3-Carboxy-cis,cis-muconate (R01631, EC 1.13.11.3). Catalysed by protocatechuate 3,4-dioxygenase, alpha subunit: pcaG (BBN_4740); protocatechuate 3,4-dioxygenase, beta subunit: pcaH (BBN_4739).
  2-Carboxy-2,5-dihydro-5-oxofuran-2-acetate <=> 2-Oxo-2,3-dihydrofuran-5-acetate. 2-Carboxy-2,5-dihydro-5-oxofuran-2-acetate <=> 2-Oxo-2,3-dihydrofuran-5-acetate + CO2 (R03470, EC 4.1.1.44). Catalysed by 4-carboxymuconolactone decarboxylase: BBN_1483, BBN_4398, BBN_5833, pcaC (BBN_5903).
  2',3'-Cyclic AMP <=> 3'-AMP. 2',3'-Cyclic AMP + H2O <=> 3'-AMP (R03537, EC 3.1.4.16). Catalysed by 2',3'-cyclic-nucleotide 2'-phosphodiesterase / 3'-nucleotidase: cpdB (BBN_3132).
  3'-AMP <=> Adenosine. 3'-AMP + H2O <=> Adenosine + Orthophosphate (R01562, EC 3.1.3.6). Catalysed by 2',3'-cyclic-nucleotide 2'-phosphodiesterase / 3'-nucleotidase: cpdB; 5'/3'-nucleotidase: surE.
  2',3'-Cyclic UMP <=> 3'-UMP. 2',3'-Cyclic UMP + H2O <=> 3'-UMP (R03538, EC 3.1.4.16). Catalysed by 2',3'-cyclic-nucleotide 2'-phosphodiesterase / 3'-nucleotidase: cpdB.
  3'-UMP <=> Uridine. 3'-UMP + H2O <=> Uridine + Orthophosphate (R01877, EC 3.1.3.6). Catalysed by 2',3'-cyclic-nucleotide 2'-phosphodiesterase / 3'-nucleotidase: cpdB; 5'/3'-nucleotidase: surE.
  Cyanate <=> Carbamate. Cyanate + H+ + HCO3- <=> CO2 + Carbamate (R03546, EC 4.2.1.104). Catalysed by cyanate lyase: cynS (BBN_483).
  Carbamate <=> Carbamoyl phosphate. ATP + Carbamate <=> ADP + Carbamoyl phosphate (R01395, EC 2.7.2.2, 6.3.5.5). Catalysed by carbamate kinase: arcC; carbamoyl-phosphate synthase large subunit: carB; carbamoyl-phosphate synthase small subunit: carA.
  D-Allose 6-phosphate <=> D-Allulose 6-phosphate (R09030, EC 5.3.1.6). Catalysed by ribose 5-phosphate isomerase B: rpiB.
  L-Selenocysteine <=> L-Alanine + Hydrogen selenide. L-Selenocysteine + Reduced acceptor <=> Hydrogen selenide + L-Alanine + Acceptor (R03599, EC 4.4.1.16). Catalysed by cysteine desulfurase / selenocysteine lyase: BBN_1067, sufS (BBN_4782).
  Hydrogen selenide <=> Selenophosphoric acid. ATP + Hydrogen selenide + H2O <=> AMP + Selenophosphoric acid + Orthophosphate (R03595, EC 2.7.9.3). Catalysed by selenide, water dikinase: selD (BBN_3676).
  Selenophosphoric acid <=> L-Selenocysteinyl-tRNA(Sec). L-Seryl-tRNA(Sec) + Selenophosphoric acid <=> L-Selenocysteinyl-tRNA(Sec) + Orthophosphate (R08219, EC 2.9.1.1). Catalysed by L-seryl-tRNA(Ser) seleniumtransferase: selA (BBN_5112).
  Glutaminyl-tRNA <=> L-Glutamine. ATP + L-Glutamine + tRNA(Gln) <=> AMP + Diphosphate + Glutaminyl-tRNA (R03652, EC 6.1.1.18). Catalysed by glutaminyl-tRNA synthetase: glnS (BBN_2009).
  5,6-Dihydroxyindole <=> Indole-5,6-quinone. 2 5,6-Dihydroxyindole + Oxygen <=> 2 Indole-5,6-quinone + 2 H2O (R04884, EC 1.14.18.1). Catalysed by tyrosinase: melO.
  Phylloquinone <=> Phylloquinol. Phylloquinone + NADH + H+ <=> Phylloquinol + NAD+ (R03816, EC 1.6.5.2). Catalysed by NAD(P)H dehydrogenase (quinone): BBN_3568; NAD(P)H dehydrogenase (quinone): BBN_164, wrbA.
  Glutaminyl-tRNA <=> L-Glutamyl-tRNA(Gln). Glutaminyl-tRNA + L-Glutamate + Orthophosphate + ADP <=> L-Glutamyl-tRNA(Gln) + L-Glutamine + ATP + H2O (R03905, EC 6.3.5.7). Catalysed by aspartyl-tRNA(Asn)/glutamyl-tRNA(Gln) amidotransferase subunit A: gatA (BBN_3366), BBN_895; aspartyl-tRNA(Asn)/glutamyl-tRNA(Gln) amidotransferase subunit B: gatB (BBN_3365); aspartyl-tRNA(Asn)/glutamyl-tRNA(Gln) amidotransferase subunit C: gatC (BBN_3367).
  2',3'-Cyclic CMP <=> 3'-CMP. 2',3'-Cyclic CMP + H2O <=> 3'-CMP (R03929, EC 3.1.4.16). Catalysed by 2',3'-cyclic-nucleotide 2'-phosphodiesterase / 3'-nucleotidase: cpdB.
  3'-CMP <=> Cytidine. 3'-CMP + H2O <=> Cytidine + Orthophosphate (R02370, EC 3.1.3.6). Catalysed by 2',3'-cyclic-nucleotide 2'-phosphodiesterase / 3'-nucleotidase: cpdB; 5'/3'-nucleotidase: surE.
  3-Hydroxyisovaleryl-CoA <=> 3-Methylcrotonyl-CoA. 3-Hydroxyisovaleryl-CoA <=> 3-Methylcrotonyl-CoA + H2O (R04137, EC 4.2.1.17). Catalysed by enoyl-CoA hydratase: BBN_382; 3-hydroxyacyl-CoA dehydrogenase / enoyl-CoA hydratase / 3-hydroxybutyryl-CoA epimerase: BBN_3462.
  2-Aminoethylphosphonate <=> Phosphonoacetaldehyde. 2-Aminoethylphosphonate + Pyruvate <=> Phosphonoacetaldehyde + L-Alanine (R04152, EC 2.6.1.37). Catalysed by 2-aminoethylphosphonate-pyruvate transaminase: phnW (BBN_3739), BBN_3907.
  Globoside <=> alpha-D-Galactosyl-(1->4)-beta-D-galactosyl-(1->4)-beta-D-glucosyl-(1<->1)-ceramide. alpha-D-Galactosyl-(1->4)-beta-D-galactosyl-(1->4)-beta-D-glucosyl-(1<->1)-ceramide + N-Acetyl-D-galactosamine <=> Globoside + H2O (R04184, EC 3.2.1.52). Catalysed by hexosaminidase: chb.
  alpha-D-Galactosyl-(1->4)-beta-D-galactosyl-(1->4)-beta-D-glucosyl-(1<->1)-ceramide <=> Lactosylceramide. alpha-D-Galactosyl-(1->4)-beta-D-galactosyl-(1->4)-beta-D-glucosyl-(1<->1)-ceramide + H2O <=> D-Galactose + Lactosylceramide (R03618, EC 3.2.1.22). Catalysed by alpha-galactosidase: BBN_5554.
  (2S,3S)-3-Hydroxy-2-methylbutanoyl-CoA <=> 2-Methylacetoacetyl-CoA. (2S,3S)-3-Hydroxy-2-methylbutanoyl-CoA + NAD+ <=> 2-Methylacetoacetyl-CoA + NADH + H+ (R04203, EC 1.1.1.35). Catalysed by 3-hydroxyacyl-CoA dehydrogenase / enoyl-CoA hydratase / 3-hydroxybutyryl-CoA epimerase: BBN_3462.
  (2S,3S)-3-Hydroxy-2-methylbutanoyl-CoA <=> 2-Methylbut-2-enoyl-CoA. (2S,3S)-3-Hydroxy-2-methylbutanoyl-CoA <=> 2-Methylbut-2-enoyl-CoA + H2O (R04204, EC 4.2.1.17). Catalysed by enoyl-CoA hydratase: BBN_382; 3-hydroxyacyl-CoA dehydrogenase / enoyl-CoA hydratase / 3-hydroxybutyryl-CoA epimerase: BBN_3462.
  2-Methylbut-2-enoyl-CoA <=> (S)-2-Methylbutanoyl-CoA. (S)-2-Methylbutanoyl-CoA + Acceptor <=> 2-Methylbut-2-enoyl-CoA + Reduced acceptor (R03172, EC 1.3.8.7). Catalysed by acyl-CoA dehydrogenase: BBN_2348, BBN_2936, BBN_3047, BBN_5320, BBN_5504.
  O-1-Alk-1-enyl-2-acyl-sn-glycero-3-phosphoethanolamine <=> 1-Alkenyl-2-acylglycerol. O-1-Alk-1-enyl-2-acyl-sn-glycero-3-phosphoethanolamine + H2O <=> 1-Alkenyl-2-acylglycerol + Ethanolamine phosphate (R07381, EC 3.1.4.3). Catalysed by phospholipase C: BBN_1034, BBN_1871, BBN_3207, BBN_4219, BBN_4752, BBN_5927.
  N-Acetyl-D-galactosaminyl-(N-acetylneuraminyl)-D-galactosyl-D-glucosylceramide <=> GM3. N-Acetyl-D-galactosaminyl-(N-acetylneuraminyl)-D-galactosyl-D-glucosylceramide + H2O <=> GM3 + N-Acetyl-D-galactosamine (R04586, EC 3.2.1.52). Catalysed by hexosaminidase: chb.
  3-(3-Hydroxyphenyl)propanoic acid <=> 3-(2,3-Dihydroxyphenyl)propanoate. 3-(3-Hydroxyphenyl)propanoic acid + Oxygen + NADH + H+ <=> 3-(2,3-Dihydroxyphenyl)propanoate + H2O + NAD+ (R06786, EC 1.14.13.127). Catalysed by 3-(3-hydroxy-phenyl)propionate hydroxylase: BBN_697.
  Phenylpropanoate <=> cis-3-(Carboxy-ethyl)-3,5-cyclo-hexadiene-1,2-diol. Phenylpropanoate + Oxygen + NADH + H+ <=> cis-3-(Carboxy-ethyl)-3,5-cyclo-hexadiene-1,2-diol + NAD+ (R06782, EC 1.14.12.19). Catalysed by 3-phenylpropionate/trans-cinnamate dioxygenase ferredoxin reductase component: BBN_4365; 3-phenylpropionate/trans-cinnamate dioxygenase ferredoxin component: BBN_4353.
  5-Hydroxyindoleacetaldehyde <=> 5-Hydroxyindoleacetate. 5-Hydroxyindoleacetaldehyde + NAD+ + H2O <=> 5-Hydroxyindoleacetate + H+ + NADH (R04903, EC 1.2.1.3). Catalysed by aldehyde dehydrogenase (NAD+): BBN_1545, BBN_2551.
  L-Selenocystathionine <=> Selenohomocysteine. L-Selenocystathionine + H2O <=> Selenohomocysteine + Ammonia + Pyruvate (R04941, EC 4.4.1.13). Catalysed by cysteine-S-conjugate beta-lyase: metC.
  Selenohomocysteine <=> L-Selenomethionine. Selenohomocysteine + 5-Methyltetrahydropteroyltri-L-glutamate <=> L-Selenomethionine + Tetrahydropteroyltri-L-glutamate (R09365, EC 2.1.1.13, 2.1.1.14). Catalysed by 5-methyltetrahydrofolate--homocysteine methyltransferase: BBN_3146, metH; 5-methyltetrahydropteroyltriglutamate--homocysteine methyltransferase: metE.
  L-Selenomethionine <=> Methaneselenol. L-Selenomethionine + H2O <=> Methaneselenol + Ammonia + 2-Oxobutanoate (R04770, EC 4.4.1.11). Catalysed by methionine-gamma-lyase: BBN_4372.
  L-Selenomethionine <=> Selenomethionyl-tRNA(Met). ATP + L-Selenomethionine + tRNA(Met) <=> AMP + Diphosphate + Selenomethionyl-tRNA(Met) (R04773, EC 6.1.1.10). Catalysed by methionyl-tRNA synthetase: metG (BBN_2572).
  GA2 <=> Lactosylceramide. GA2 + H2O <=> Lactosylceramide + N-Acetyl-D-galactosamine (R03492, EC 3.2.1.52). Catalysed by hexosaminidase: chb.
  2',3'-Cyclic GMP <=> Guanosine 3'-phosphate. 2',3'-Cyclic GMP + H2O <=> Guanosine 3'-phosphate (R05135, EC 3.1.4.16). Catalysed by 2',3'-cyclic-nucleotide 2'-phosphodiesterase / 3'-nucleotidase: cpdB.
  Guanosine 3'-phosphate <=> Guanosine. Guanosine 3'-phosphate + H2O <=> Guanosine + Orthophosphate (R02148, EC 3.1.3.6). Catalysed by 2',3'-cyclic-nucleotide 2'-phosphodiesterase / 3'-nucleotidase: cpdB; 5'/3'-nucleotidase: surE.
  trans-3-Chloroacrylic acid <=> trans-3-Chloroallyl aldehyde. trans-3-Chloroallyl aldehyde + H2O <=> trans-3-Chloroacrylic acid + 2 H+ (R05237, EC 1.2.1.3). Catalysed by aldehyde dehydrogenase (NAD+): BBN_1545, BBN_2551.
  trans-3-Chloroallyl aldehyde <=> trans-3-Chloro-2-propene-1-ol. trans-3-Chloro-2-propene-1-ol + NAD+ <=> trans-3-Chloroallyl aldehyde + NADH + H+ (R05233, EC 1.1.1.1). Catalysed by S-(hydroxymethyl)glutathione dehydrogenase / alcohol dehydrogenase: BBN_2751; alcohol dehydrogenase, propanol-preferring: BBN_5384, BBN_5411; alcohol dehydrogenase: BBN_1626.
  cis-3-Chloroacrylic acid <=> cis-3-Chloroallyl aldehyde. cis-3-Chloroallyl aldehyde + H2O <=> cis-3-Chloroacrylic acid + 2 H+ (R05238, EC 1.2.1.3). Catalysed by aldehyde dehydrogenase (NAD+): BBN_1545, BBN_2551.
  cis-3-Chloroallyl aldehyde <=> cis-3-Chloro-2-propene-1-ol. cis-3-Chloro-2-propene-1-ol + NAD+ <=> cis-3-Chloroallyl aldehyde + NADH + H+ (R05234, EC 1.1.1.1). Catalysed by S-(hydroxymethyl)glutathione dehydrogenase / alcohol dehydrogenase: BBN_2751; alcohol dehydrogenase, propanol-preferring: BBN_5384, BBN_5411; alcohol dehydrogenase: BBN_1626.
  Chloroacetic acid <=> Chloroacetaldehyde. Chloroacetaldehyde + NAD+ + H2O <=> Chloroacetic acid + NADH + H+ (R05286, EC 1.2.1.3). Catalysed by aldehyde dehydrogenase (NAD+): BBN_1545, BBN_2551.
  Chloroacetic acid <=> Glycolate. Chloroacetic acid + H2O <=> Glycolate + Hydrochloric acid (R05287, EC 3.8.1.2, 3.8.1.3). Catalysed by 2-haloacid dehalogenase: dehII (BBN_1272), BBN_350, dehII (BBN_5332); haloacetate dehalogenase: BBN_3218.
  cis-2-Chloro-4-carboxymethylenebut-2-en-1,4-olide <=> 2-Chloromaleylacetate. cis-2-Chloro-4-carboxymethylenebut-2-en-1,4-olide + H2O <=> 2-Chloromaleylacetate (R05511, EC 3.1.1.45). Catalysed by carboxymethylenebutenolidase: BBN_134, BBN_5226.
  Biuret <=> Urea-1-carboxylate. Biuret + H2O <=> Urea-1-carboxylate + Ammonia (R05563, EC 3.5.1.84). Catalysed by biuret amidohydrolase: BBN_5374.
  D-Arabitol <=> D-Xylulose. D-Arabitol + NAD+ <=> D-Xylulose + NADH + H+ (R05604, EC 1.1.1.11). Catalysed by D-arabinitol 4-dehydrogenase: BBN_2731.
  Cobalt-precorrin 3 <=> Cobalt-precorrin 4. Cobalt-precorrin 3 + S-Adenosyl-L-methionine <=> Cobalt-precorrin 4 + S-Adenosyl-L-homocysteine (R05809, EC 2.1.1.131). Catalysed by cobalt-precorrin 5A hydrolase / cobalt-factor III methyltransferase / precorrin-3B C17-methyltransferase: cobJ.
  L-Allothreonine <=> Glycine. L-Allothreonine <=> Glycine + Acetaldehyde (R06171, EC 4.1.2.48). Catalysed by threonine aldolase: ltaA, ltaE.
  (R,R)-Tartaric acid <=> 2-Hydroxy-3-oxosuccinate. (R,R)-Tartaric acid + NAD+ <=> 2-Hydroxy-3-oxosuccinate + NADH + H+ (R06180, EC 1.1.1.93). Catalysed by tartrate dehydrogenase/decarboxylase / D-malate dehydrogenase: BBN_5866.
  2-Fluorobenzoate <=> 2-Fluorocyclohexadiene-cis,cis-1,2-diol-1-carboxylate. 2-Fluorobenzoate + NADH + H+ + Oxygen <=> 2-Fluorocyclohexadiene-cis,cis-1,2-diol-1-carboxylate + NAD+ (R08100, EC 1.14.12.10). Catalysed by benzoate/toluate 1,2-dioxygenase subunit alpha: benA; benzoate/toluate 1,2-dioxygenase subunit beta: benB; benzoate/toluate 1,2-dioxygenase reductase component: benC.
  3-Fluorobenzoate <=> 5-Fluorocyclohexadiene-cis,cis-1,2-diol-1-carboxylate. 3-Fluorobenzoate + NADH + H+ + Oxygen <=> 5-Fluorocyclohexadiene-cis,cis-1,2-diol-1-carboxylate + NAD+ (R08109, EC 1.14.12.10). Catalysed by benzoate/toluate 1,2-dioxygenase subunit alpha: benA; benzoate/toluate 1,2-dioxygenase subunit beta: benB; benzoate/toluate 1,2-dioxygenase reductase component: benC.
  5-Fluorocyclohexadiene-cis,cis-1,2-diol-1-carboxylate <=> 4-Fluorocatechol. 5-Fluorocyclohexadiene-cis,cis-1,2-diol-1-carboxylate + NAD+ <=> 4-Fluorocatechol + NADH + CO2 + H+ (R08112, EC 1.3.1.25). Catalysed by dihydroxycyclohexadiene carboxylate dehydrogenase: BBN_5371.
  4-Fluorocatechol <=> 3-Fluoro-cis,cis-muconate. 4-Fluorocatechol + Oxygen <=> 3-Fluoro-cis,cis-muconate (R08115, EC 1.13.11.1). Catalysed by catechol 1,2-dioxygenase: catA.
  3-Fluoro-cis,cis-muconate <=> 4-Fluoromuconolactone (R08116, EC 5.5.1.1). Catalysed by muconate cycloisomerase: catB.
  4-Fluoromuconolactone <=> 2-Maleylacetate. 4-Fluoromuconolactone + H2O <=> 2-Maleylacetate + Hydrofluoric acid (R08121, EC 3.1.1.45). Catalysed by carboxymethylenebutenolidase: BBN_134, BBN_5226.
  4-Fluorobenzoate <=> 4-Fluorocyclohexadiene-cis,cis-1,2-diol-1-carboxylate. 4-Fluorobenzoate + NADH + H+ + Oxygen <=> 4-Fluorocyclohexadiene-cis,cis-1,2-diol-1-carboxylate + NAD+ (R08110, EC 1.14.12.10). Catalysed by benzoate/toluate 1,2-dioxygenase subunit alpha: benA; benzoate/toluate 1,2-dioxygenase subunit beta: benB; benzoate/toluate 1,2-dioxygenase reductase component: benC.
  4-Fluorocyclohexadiene-cis,cis-1,2-diol-1-carboxylate <=> 4-Fluorocatechol. 4-Fluorocyclohexadiene-cis,cis-1,2-diol-1-carboxylate + NAD+ <=> 4-Fluorocatechol + NADH + CO2 + H+ (R08113, EC 1.3.1.25). Catalysed by dihydroxycyclohexadiene carboxylate dehydrogenase: BBN_5371.
  Ethanol <=> Acetaldehyde. Ethanol + Ubiquinone <=> Acetaldehyde + Ubiquinol (R09479, EC 1.1.5.5). Catalysed by alcohol dehydrogenase (quinone), cytochrome c subunit: BBN_2831.
  FADH2 <=> FAD. FADH2 + NAD+ <=> FAD + NADH + H+ (R09748, EC 1.5.1.36). Catalysed by flavin-dependent trigonelline monooxygenase, reductase component: BBN_1648.
  1D-chiro-Inositol <=> 1-Keto-D-chiro-inositol. 1D-chiro-Inositol + NAD+ <=> 1-Keto-D-chiro-inositol + NADH + H+ (R09951, EC 1.1.1.369). Catalysed by myo-inositol 2-dehydrogenase / D-chiro-inositol 1-dehydrogenase: BBN_1985, BBN_1986.
  Linamarin <=> Acetone cyanohydrin. Linamarin + H2O <=> Acetone cyanohydrin + beta-D-Glucose (R10040, EC 3.2.1.21). Catalysed by beta-glucosidase: BBN_5108.
  2-Dehydro-3-deoxy-L-fuconate <=> 2,4-Diketo-3-deoxy-L-fuconate. 2-Dehydro-3-deoxy-L-fuconate + NAD+ <=> 2,4-Diketo-3-deoxy-L-fuconate + NADH + H+ (R10690, EC 1.1.1.434). Catalysed by 2-dehydro-3-deoxy-L-fuconate 4-dehydrogenase: BBN_4191, BBN_4246.
  Propan-2-ol <=> Acetone. Propan-2-ol + NAD+ <=> Acetone + NADH + H+ (R10703, EC 1.1.1.-). Catalysed by alcohol dehydrogenase: BBN_4299.
  L-Allothreonine <=> L-2-Amino-3-oxobutanoic acid. L-Allothreonine + NADP+ <=> L-2-Amino-3-oxobutanoic acid + NADPH + H+ (R10851, EC 1.1.1.381). Catalysed by 3-hydroxy acid dehydrogenase / malonic semialdehyde reductase: ydfG.
  (S)-2-Aminobutanoate <=> 2-Oxobutanoate. (S)-2-Aminobutanoate + 2-Oxoglutarate <=> 2-Oxobutanoate + L-Glutamate (R10991, EC 2.6.1.42). Catalysed by branched-chain amino acid aminotransferase: ilvE.
  (S)-2-Aminobutanoate <=> gamma-L-Glutamyl-L-2-aminobutyrate. ATP + L-Glutamate + (S)-2-Aminobutanoate <=> ADP + Orthophosphate + gamma-L-Glutamyl-L-2-aminobutyrate (R10993, EC 6.3.2.2). Catalysed by glutamate---cysteine ligase: gshA.
  gamma-L-Glutamyl-L-2-aminobutyrate <=> Ophthalmate. ATP + gamma-L-Glutamyl-L-2-aminobutyrate + Glycine <=> ADP + Orthophosphate + Ophthalmate (R10994, EC 6.3.2.3). Catalysed by glutathione synthase: gshB.
  H. pylori KDO2-lipid IVA <=> Stearoyl-KDO2-lipid IVA. Octadecanoyl-[acyl-carrier protein] + H. pylori KDO2-lipid IVA <=> Stearoyl-KDO2-lipid IVA + Acyl-carrier protein (R12193, EC 2.3.1.-). Catalysed by Kdo2-lipid IVA lauroyltransferase/acyltransferase: BBN_3342.
  Acyl-[acyl-carrier protein] <=> Acyl phosphate. Acyl-[acyl-carrier protein] + Orthophosphate <=> Acyl phosphate + Acyl-carrier protein (R12240, EC 2.3.1.274). Catalysed by phosphate acyltransferase: plsX (BBN_991).
  Daidzin <=> Daidzein. Daidzin + H2O <=> Daidzein + beta-D-Glucose (R13051, EC 3.2.1.21). Catalysed by beta-glucosidase: BBN_5108.
  beta-L-Fucopyranose <=> L-Fucono-1,5-lactone. beta-L-Fucopyranose + NADP+ <=> L-Fucono-1,5-lactone + NADPH + H+ (R13105, EC 1.1.1.435). Catalysed by L-fucose dehydrogenase: BBN_4248.
  Acyl-[acyl-carrier protein] + Malonyl-[acyl-carrier protein] <=> 3-Oxoacyl-[acyl-carrier protein] + CO2 + Acyl-carrier protein (R02768, EC 2.3.1.179). Catalysed by 3-oxoacyl-[acyl-carrier-protein] synthase II: fabF.

## Other genes on the map
  petA (BBN_297): ubiquinol-cytochrome c reductase, iron-sulfur subunit [K00411; EC 7.1.1.8]
  BBN_298: cytochrome b(C-terminal)/b6/petD family protein [K00412]
  BBN_299: cytochrome C1 family protein [K00413]
  BBN_1597: cyd operon protein YbgT [K00424; EC 7.1.1.7]
  BBN_3029: cyd operon protein YbgT [K00424; EC 7.1.1.7]
  BBN_2658: fatty acid desaturase family protein [K00507; EC 1.14.19.1]
  BBN_5512: fatty acid desaturase family protein [K00507; EC 1.14.19.1]
  BBN_5515: fatty acid desaturase family protein [K00507; EC 1.14.19.1]
  atpB (BBN_20): ATP synthase F0, A subunit [K02108]
  BBN_5416: ATP synthase A chain family protein [K02108]
  atpF (BBN_22): ATP synthase F0, B subunit [K02109]
  BBN_5414: ATP synthase delta (OSCP) subunit [K02109]
  atpE (BBN_21): ATP synthase F0, C subunit [K02110]
  atpE (BBN_5415): ATP synthase F0, C subunit [K02110]
  atpA (BBN_24): ATP synthase F1, alpha subunit [K02111; EC 7.1.2.2, 7.2.2.1]
  atpA (BBN_5413): ATP synthase F1, alpha subunit [K02111; EC 7.1.2.2, 7.2.2.1]
  atpD (BBN_26): ATP synthase F1, beta subunit [K02112; EC 7.1.2.2, 7.2.2.1]
  atpD (BBN_5420): ATP synthase F1, beta subunit [K02112; EC 7.1.2.2, 7.2.2.1]
  atpH (BBN_23): ATP synthase F1, delta subunit [K02113]
  atpC (BBN_27): ATP synthase F1, epsilon subunit [K02114]
  BBN_5419: ATP synthase, Delta/Epsilon chain, beta-sandwich domain protein [K02114]
  atpG (BBN_25): ATP synthase F1, gamma subunit [K02115]
  BBN_5412: ATP synthase family protein [K02115]
  BBN_3076: cytochrome c oxidase assembly CtaG/Cox11 family protein [K02258]
  BBN_2317: cytochrome C and Quinol oxidase polypeptide I family protein [K02274; EC 7.1.1.9]
  ctaD (BBN_3077): cytochrome c oxidase, subunit I [K02274; EC 7.1.1.9]
  ctaD (BBN_5943): cytochrome c oxidase, subunit I [K02274; EC 7.1.1.9]
  BBN_1449: cytochrome C oxidase subunit II, periplasmic domain protein [K02275; EC 7.1.1.9]
  BBN_2318: cytochrome C oxidase subunit II, periplasmic domain protein [K02275; EC 7.1.1.9]
  coxB (BBN_2828): cytochrome c oxidase, subunit II [K02275; EC 7.1.1.9]
  coxB (BBN_3078): cytochrome c oxidase, subunit II [K02275; EC 7.1.1.9]
  BBN_3074: cytochrome c oxidase subunit III family protein [K02276; EC 7.1.1.9]
  cyoC (BBN_1059): cytochrome o ubiquinol oxidase, subunit III [K02299]
  cyoC (BBN_5359): cytochrome o ubiquinol oxidase, subunit III [K02299]
  cyoD (BBN_1058): cytochrome o ubiquinol oxidase subunit IV [K02300]
  cyoD (BBN_5358): cytochrome o ubiquinol oxidase subunit IV [K02300]
  rfaC (BBN_776): lipopolysaccharide heptosyltransferase I [K02841; EC 2.4.99.23]
  rfaC (BBN_853): lipopolysaccharide heptosyltransferase I [K02841; EC 2.4.99.23]
  rfaF (BBN_2781): lipopolysaccharide heptosyltransferase II [K02843; EC 2.4.99.24]
  BBN_2445: glycosyltransferase 9 family protein [K02849; EC 2.4.99.25]
  BBN_398: penicillin binding transpeptidase domain protein [K03587; EC 3.4.16.4]
  BBN_4647: penicillin binding transpeptidase domain protein [K03587; EC 3.4.16.4]
  BBN_4669: penicillin binding transpeptidase domain protein [K03587; EC 3.4.16.4]
  mtgA (BBN_458): monofunctional biosynthetic peptidoglycan transglycosylase [K03814; EC 2.4.99.28]
  BBN_5229: pyridine nucleotide-disulfide oxidoreductase family protein [K03885; EC 1.6.5.9]
  BBN_1360: penicillin-binding , 1A family protein [K05366; EC 2.4.99.28, 3.4.16.4]
  BBN_246: penicillin-binding , 1A family protein [K05366; EC 2.4.99.28, 3.4.16.4]
  BBN_3623: penicillin-binding , 1A family protein [K05366; EC 2.4.99.28, 3.4.16.4]
  BBN_5803: penicillin binding transpeptidase domain protein [K05366; EC 2.4.99.28, 3.4.16.4]
  pbpC (BBN_4273): penicillin-binding protein 1C [K05367; EC 2.4.99.28]
  mrdA (BBN_3371): penicillin-binding protein 2 [K05515; EC 3.4.16.4]
  BBN_3124: D-alanyl-D-alanine carboxypeptidase family protein [K07258; EC 3.4.16.4]
  BBN_4668: D-alanyl-D-alanine carboxypeptidase family protein [K07258; EC 3.4.16.4]
  dacB (BBN_2766): D-alanyl-D-alanine carboxypeptidase/D-alanyl-D-alanine-endopeptidase [K07259; EC 3.4.16.4, 3.4.21.-]
  BBN_149: cytochrome c [K08738]
  cyt (BBN_2602): cytochrome c-552 [K08738]
  BBN_1762: FAD-NAD(P)-binding family protein [K10531; EC 1.14.13.195, 1.14.13.196]
  ctaD (BBN_2829): cytochrome c oxidase, subunit I [K15408; EC 7.1.1.9]
  BBN_3885: metallo-beta-lactamase superfamily protein [K20257; EC 3.1.2.32]
  BBN_1079: SCP-2 sterol transfer family protein [K24843]

Name of this pathway: Metabolic pathways - Burkholderia pseudomallei MSHR146
KEGG pathway bpsu01100

## Modules complete in this genome
  Valine/isoleucine biosynthesis, pyruvate => valine / 2-oxobutanoate => isoleucine (M00019)
  Serine biosynthesis, glycerate-3P => serine (M00020)
  Shikimate pathway, phosphoenolpyruvate + erythrose-4P => chorismate (M00022)
  Tryptophan biosynthesis, chorismate => tryptophan (M00023)
  Phenylalanine biosynthesis, chorismate => phenylpyruvate => phenylalanine (M00024)
  Tetrahydrofolate biosynthesis, GTP => THF (M00126)
  Histidine biosynthesis, PRPP => histidine (M00026)
  Ornithine biosynthesis, glutamate => ornithine (M00028)
  De novo purine biosynthesis, PRPP + glutamine => IMP (M00048)
  Adenine ribonucleotide biosynthesis, IMP => ADP,ATP (M00049)
  Guanine ribonucleotide biosynthesis, IMP => GDP,GTP (M00050)
  Pyrimidine ribonucleotide biosynthesis, UMP => UDP/UTP,CDP/CTP (M00052)
  Deoxyribonucleotide biosynthesis, ADP/GDP/CDP/UDP => dATP/dGTP/dCTP/dUTP (M00053)
  Leucine degradation, leucine => acetoacetate + acetyl-CoA (M00036)
  beta-Oxidation, acyl-CoA synthesis (M00086)
  CMP-KDO biosynthesis, ribulose-5P => CMP-KDO (M00063)
  ADP-LDmanHep biosynthesis, sedoheptulose-7P => ADP-LDmanHep (M00064)
  Cytochrome bd ubiquinol oxidase (M00153)
  Tyrosine degradation, tyrosine => homogentisate (M00044)
  Histidine degradation, histidine => N-formiminoglutamate => glutamate (M00045)
  NADH:quinone oxidoreductase, prokaryotes (M00144)
  Succinate dehydrogenase, prokaryotes (M00149)
  Citrate cycle, first carbon oxidation, oxaloacetate => 2-oxoglutarate (M00010)
  Citrate cycle, second carbon oxidation, 2-oxoglutarate => oxaloacetate (M00011)
  Glyoxylate cycle (M00012)
  Glycolysis, core module involving three-carbon compounds (M00002)
  Gluconeogenesis, oxaloacetate => fructose-6P (M00003)
  Pentose phosphate pathway (Pentose phosphate cycle) (M00004)
  PRPP biosynthesis, ribose-5P => PRPP (M00005)
  Pentose phosphate pathway, oxidative phase, glucose-6P => ribulose-5P (M00006)
  Glycolysis (Embden-Meyerhof pathway), glucose => pyruvate (M00001)
  NAD biosynthesis, aspartate => quinolinate => NAD (M00115)
  Ubiquinone biosynthesis, prokaryotes, chorismate (+ polyprenyl-PP) => ubiquinol (M00117)
  Glutathione biosynthesis, glutamate => glutathione (M00118)
  Pantothenate biosynthesis, valine/L-aspartate => pantothenate (M00119)
  Pentose phosphate pathway, non-oxidative phase, fructose-6P => ribose-5P (M00007)
  Entner-Doudoroff pathway, glucose-6P => glyceraldehyde-3P + pyruvate (M00008)
  Citrate cycle (TCA cycle, Krebs cycle) (M00009)
  Proline biosynthesis, glutamate => proline (M00015)
  Lysine biosynthesis, succinyl-DAP pathway, aspartate => lysine (M00016)
  Threonine biosynthesis, aspartate => homoserine => threonine (M00018)
  Coenzyme A biosynthesis, pantothenate => CoA (M00120)
  Heme biosynthesis, plants and bacteria, glutamate => heme (M00121)
  Cobalamin biosynthesis, cobyrinate a,c-diamide => cobalamin (M00122)
  Biotin biosynthesis, pimeloyl-ACP/CoA => biotin (M00123)
  Acylglycerol degradation (M00098)
  Assimilatory sulfate reduction, sulfate => H2S (M00176)
  Cytochrome bc1 complex respiratory unit (M00151)
  Cytochrome c oxidase, prokaryotes (M00155)
  UDP-Glc biosynthesis, Glc => UDP-Glc (M00549)
  Galactonate degradation, De Ley-Doudoroff pathway, galactonate => glycerate-3P (M00552)
  Betaine biosynthesis, choline => betaine (M00555)
  Glycine cleavage system (M00621)
  Cytochrome o ubiquinol oxidase (M00417)
  Assimilatory nitrate reduction, nitrate => ammonia (M00531)
  Dissimilatory nitrate reduction, nitrate => ammonia (M00530)
  Benzoate degradation, benzoate => catechol / methylbenzoate => methylcatechol (M00551)
  Anthranilate degradation, anthranilate => catechol (M00637)
  Catechol ortho-cleavage, catechol => 3-oxoadipate (M00568)
  Isoleucine biosynthesis, threonine => 2-oxobutanoate => isoleucine (M00570)
  F-type ATPase, prokaryotes and chloroplasts (M00157)
  Phosphate acetyltransferase-acetate kinase pathway, acetyl-CoA => acetate (M00579)
  Leucine biosynthesis, 2-oxoisovalerate => 2-oxoisocaproate (M00432)
  Fatty acid biosynthesis, initiation (M00082)
  Fatty acid biosynthesis, elongation (M00083)
  CAM (Crassulacean acid metabolism), dark (M00168)
  Pyruvate oxidation, pyruvate => acetyl-CoA (M00307)
  beta-Oxidation (M00087)
  Phosphatidylcholine (PC) biosynthesis, PE => PC (M00091)
  Phosphatidylethanolamine (PE) biosynthesis, PA => PS => PE (M00093)
  Arginine biosynthesis, ornithine => arginine (M00844)
  Pyrrolnitrin biosynthesis, tryptophan => pyrrolnitrin (M00790)
  dTDP-L-Rha biosynthesis, Glc-1P => dTDP-L-Rha (M00793)
  Arginine succinyltransferase pathway, arginine => glutamate (M00879)
  Lipoic acid biosynthesis, plants and bacteria, octanoyl-ACP => dihydrolipoyl-E2/H (M00881)
  Molybdenum cofactor biosynthesis, GTP => molybdenum cofactor (M00880)
  Pyrimidine deoxyribonucleotide biosynthesis, UDP => dTTP (M00938)
  Betaine degradation, bacteria, betaine => pyruvate (M00975)
  Hydroxyproline degradation, trans-4-hydroxy-L-proline => 2-oxoglutarate (M00948)
  Proline degradation, proline => glutamate (M00970)
  Guanine ribonucleotide degradation, GMP => Urate (M00959)
  UDP-GlcNAc biosynthesis, prokaryotes, Fru-6P => UDP-GlcNAc (M00909)
  Adenine ribonucleotide degradation, AMP => Urate (M00958)
  Thiamine salvage pathway, HMP/HET => TMP (M00899)
  Ubiquinone biosynthesis, O2-independent, prokaryotes, chorismate (+ polyprenyl-PP) => ubiquinol (M00989)
  UDP-MurNAc biosynthesis, Fru-6P => UDP-MurNAc (M00995)
  GDP-DDmanHep biosynthesis, sedoheptulose-7P => GDP-DDmanHep (M01028)
  PreQ1 biosynthesis, GTP => 7-Aminomethyl-7-deazaguanine (M00988)
  GDP-D-Rha4N biosynthesis, Fru-6P => GDP-D-Rha4N (M01006)
  UDP-MurNAc biosynthesis, anhMurNAc => UDP-MurNAc (M00996)
  Methylcitrate cycle (M00982)
  GDP-Man biosynthesis, Fru-6P => GDP-Man (M01000)
  GDP-D-Rha biosynthesis, GDP-Man => GDP-D-Rha (M01018)
  GDP-6-deoxy-Tal biosynthesis, GDP-Man => GDP-6-deoxy-Tal (M01019)
